L-isoleucine biosynthesis II in an organism or community that the file does not name
Subsystem of filtered-Reactions.tbl (DriesClose/Validation-PaRMMoSaHN), a genome-scale metabolic model of an organism or community that the file does not name. It holds 16 reactions and 11 genes.

1. L-Leucine:2-oxoglutarate aminotransferase, EC 2.6.1.42
   2-Oxoglutarate + L-Leucine ⇌ L-Glutamate + 4MOP  (cytosol)
   Genes: EABAIN_06920

2. L-Valine:2-oxoglutarate aminotransferase, EC 2.6.1.42
   2-Oxoglutarate + L-Valine ⇌ L-Glutamate + 3-Methyl-2-oxobutanoate  (cytosol)
   Genes: EABAIN_06920

3. L-Isoleucine:2-oxoglutarate aminotransferase, EC 2.6.1.42
   2-Oxoglutarate + L-Isoleucine ⇌ L-Glutamate + 3MOP  (cytosol)
   Genes: EABAIN_06920

4. 2,3-Dihydroxy-3-methylbutanoate hydro-lyase, EC 4.2.1.9
   2,3-Dihydroxy-isovalerate → H2O + 3-Methyl-2-oxobutanoate  (cytosol)
   Genes: EABAIN_06470

5. (R)-2-Methylmalate hydro-lyase, EC 4.2.1.35
   D-Citramalate ⇌ H2O + Citraconate  (cytosol)
   Genes: EABAIN_06455 and EABAIN_06460

6. (R)-2,3-Dihydroxy-3-methylbutanoate hydro-lyase, EC 4.2.1.9
   (2R)-2,3-dihydroxy-3-methylbutanoate → H2O + 3-Methyl-2-oxobutanoate  (cytosol)
   Genes: EABAIN_06470

7. pyruvate:pyruvate acetaldehydetransferase (decarboxylating), EC 2.2.1.6, 4.1.3.18
   H+ + 2 Pyruvate → CO2 + ALCTT  (cytosol)
   Genes: (EABAIN_06315 or EABAIN_06475 or EABAIN_11345) and EABAIN_06480

8. 2-Acetolactate pyruvate-lyase (carboxylating), EC 2.2.1.6, 4.1.3.18
   ALCTT + TPP ⇌ Pyruvate + 2-Hydroxyethyl-ThPP  (cytosol)
   Genes: (EABAIN_06315 or EABAIN_06475 or EABAIN_11345) and EABAIN_06480

9. pyruvate:thiamin diphosphate acetaldehydetransferase (decarboxylating), EC 2.2.1.6, 4.1.3.18
   H+ + Pyruvate + TPP → CO2 + 2-Hydroxyethyl-ThPP  (cytosol)
   Genes: EABAIN_00235 and (EABAIN_00240 or EABAIN_06480) and (EABAIN_06315 or EABAIN_06475 or EABAIN_11345)

10. (S)-2-Aceto-2-hydroxybutanoate pyruvate-lyase (carboxylating), EC 2.2.1.6, 4.1.3.18
   2-Hydroxyethyl-ThPP + 2-Oxobutyrate ⇌ TPP + 2-Aceto-2-hydroxybutanoate  (cytosol)
   Genes: (EABAIN_06315 or EABAIN_06475 or EABAIN_11345) and EABAIN_06480

11. (S)-2-Acetolactate pyruvate-lyase (carboxylating), EC 2.2.1.6, 4.1.3.18
   TPP + (2S)-2-hydroxy-2-methyl-3-oxobutanoate ⇌ Pyruvate + 2-Hydroxyethyl-ThPP  (cytosol)
   Genes: (EABAIN_06315 or EABAIN_06475 or EABAIN_11345) and EABAIN_06480

12. pyruvate:2-oxobutanoate acetaldehydetransferase (decarboxylating), EC 2.2.1.6, 4.1.3.18
   H+ + Pyruvate + 2-Oxobutyrate → CO2 + 2-Aceto-2-hydroxybutanoate  (cytosol)
   Genes: (EABAIN_06315 or EABAIN_06475 or EABAIN_11345) and EABAIN_06480

13. ketol-acid reductoisomerase (2-Acetolactate), EC 1.1.1.86, 1.1.1.89
   H+ + NADPH + 2-Aceto-2-hydroxybutanoate ⇌ NADP + 2,3-Dihydroxy-3-methylvalerate  (cytosol)
   Genes: EABAIN_06485

14. (R)-2,3-Dihydroxy-3-methylpentanoate hydro-lyase, EC 4.2.1.9
   2,3-Dihydroxy-3-methylvalerate → H2O + 3MOP  (cytosol)
   Genes: EABAIN_06470

15. dihydroxy-acid dehydratase (2,3-dihydroxy-3-methylpentanoate), EC 4.2.1.9
   2,3-Dihydroxy-3-methylvalerate → H2O + (R)-2-Oxo-3-methylpentanoate  (cytosol)
   Genes: EABAIN_06470

16. pyruvate:pyruvate acetaldehydetransferase (decarboxylating), EC 2.2.1.6, 4.1.3.18
   H+ + 2 Pyruvate → CO2 + (2S)-2-hydroxy-2-methyl-3-oxobutanoate  (cytosol)
   Genes: (EABAIN_06315 or EABAIN_06475 or EABAIN_11345) and EABAIN_06480